One subsystem of AGORA2 Porphyromonas gingivalis ATCC 33277, a genome-scale metabolic model of Porphyromonas gingivalis ATCC 33277, version 2.01: 9 reactions and 15 genes.
Reactions are grouped by the subsystem they have in other AGORA2 strains.

reaction | equation | compartment | EC | gene rule | PMID
alpha-amino acid:NADP+ oxidoreductase (deaminating) | alpha-Amino acid + H2O + NADP+ ⇌ 2-Oxocarboxylate + NADPH + Ammonium | cytoplasm | - | PGN_RS03960 [WP_012457809.1] | -
Amide hydrolase | Amide + H2O ⇌ R total + Ammonium | cytoplasm | - | CF001_RS20420 or CF001_RS11325 | -
cyclic 2,3-diphosphoglycerate synthase | 2,3-bisphosphonato-D-glycerate(5-) + ATP + H+ ⇌ ADP + Cyclic 2,3-bisphospho-D-glycerate + phosphate | cytoplasm | - | CF001_RS10110 or ispF [WP_012457178.1] | -
D-Glyceraldehyde 3-phosphate phosphatase | L-arginine + Glyceraldehyde 3-phosphate ⇌ H+ + L-N2-(2-Carboxyethyl)arginine + phosphate | cytoplasm | - | CF001_RS15970 or murA [WP_012458065.1] | -
Carboxylic Acid Dissociation | CO2 + H2O ⇌ H+ + Bicarbonate | cytoplasm | 4.2.1.1 | CF001_RS18025 or PGN_RS07315 [WP_012458351.1] | -
Peptidylproline Cis-Trans-Isomerase | Peptidylproline-(Omega=0) ⇌ Peptidylproline-(Omega=180) | cytoplasm | 5.2.1.8 | PGN_RS05290 [WP_012458032.1] or WP_012458220.1 or PGN_RS00975 [WP_012457328.1] or WP_080504447.1 | -
S-Adenosyl-L-Methionine:2- (3-Carboxy-3-Aminopropyl)-L-Histidine Methyltransferase | Peptide-2-[3-Carboxy-3-(Methylammonio)Propyl]-L-Histidine + S-Adenosyl-L-homocysteine + H+ ⇌ Peptide-2-(3-Carboxy-3-Aminopropyl)-L-Histidine + S-Adenosyl-L-methionine | cytoplasm | 2.1.1.98 | gcvT [WP_005874565.1] | -
S-Adenosyl-L-methionine:tRNA-uridine 3-(3-amino-3-carboxypropyl)transferase | tRNA-Uridine + S-Adenosyl-L-methionine ⇌ 5-Methylthioadenosine + 5 H+ + tRNA 3-(3-amino-3-carboxypropyl)-uridine | cytoplasm | - | CF001_RS14125 | -
Monoamide of a dicarboxylic acid amidohydrolase | H2O + Monoamide of a dicarboxylic acid ⇌ Dicarboxylate + Ammonium | cytoplasm | - | CF001_RS20420 | -

Genes: PGN_RS03960, CF001_RS20420, CF001_RS11325, CF001_RS10110, ispF, CF001_RS15970, murA, CF001_RS18025, PGN_RS07315, PGN_RS05290, WP_012458220.1, PGN_RS00975, WP_080504447.1, gcvT, CF001_RS14125

Subsystem: Miscellaneous